AGORA2 Serratia rubidaea NBRC 103169: ROS detoxification
Organism: Serratia rubidaea NBRC 103169
3 reactions and 6 genes.

1. Superoxide Dismutase (SPODM), EC 1.15.1.1
   2 H+ + 2 superoxide => Hydrogen peroxide + O2  (cytosol)
   Genes: SR2_RS11240 or SR2_RS03680 or SR2_RS03615

2. hydrogen peroxide reductase (thioredoxin) (THIORDXi), EC 1.11.1.7
   Hydrogen peroxide + Reduced thioredoxin => 2 H2O + Oxidized thioredoxin  (cytosol)
   Genes: SR2_RS10655

3. Hydrogen-Peroxide:Hydrogen-Peroxide Oxidoreductase Ec:1.11.1.6 (r0010)
   2 Hydrogen peroxide => 2 H2O + O2  (cytosol)
   Genes: SR2_RS04120 or SR2_RS08645